One subsystem of 1343071.3 (emmamglass/ProbioticsAndWomensHealth), a genome-scale metabolic model of Acinetobacter nosocomialis M2: 3 reactions and 24 genes.
The model file names no subsystems; reactions are grouped by the subsystem or pathway that their identifiers have in BiGG, VMH, KEGG or MetaCyc, so a group may be only a fragment of its pathway.
The model names genes by KEGG entries, such as abc:ACICU_01943. These are probably homologs, not this organism's own genes.

1. rxn07573, EC 1.1.1.-
   3-Oxostearoyl-CoA + NADPH + H+ <=> 3-Hydroxystearoyl-CoA + NADP  (cytosol)
   Genes: abc:ACICU_01943 or acb:A1S_1858 or gym:GYMC10_0253 or cyj:Cyan7822_4673 or acf:AciM339_1231 or acb:A1S_0818 or plw:D5F53_16205 or hqi:H9L05_06265 or afa:UZ73_16160 or bmyc:DJ92_4513 or ano:RR32_10870 or bbe:BBR47_22080 or kol:Kole_0050 or bwh:A9C19_10320 or ano:RR32_11895 or dwd:DSCW_59060 or ano:RR32_07605 or acd:AOLE_12545 or asul:DFR86_09905 or bac:BamMC406_3192 or salt:AO058_07085 or rhoz:GXP67_27180

2. rxn07725, EC 4.2.1.-
   (6Z,9Z,12Z,15Z,18Z,21Z)-3-Hydroxytetracosahexa-6,9,12,15,18,21- enoyl-CoA <=> (2E,6Z,9Z,12Z,15Z,18Z,21Z)-Tetracosahepta-2,6,9,12,15,18,21-enoyl- CoA + H2O  (cytosol)
   Genes: ano:RR32_16545 or ano:RR32_03115

3. rxn07741, EC 4.2.1.-
   (6Z,9Z,12Z,15Z,18Z)-3-Hydroxytetracosapenta-6,9,12,15,18-enoyl-CoA <=> (2E,6Z,9Z,12Z,15Z,18Z)-Tetracosahexa-2,6,9,12,15,18-enoyl-CoA + H2O  (cytosol)
   Genes: ano:RR32_16545 or ano:RR32_03115

Genes: abc:ACICU_01943, acb:A1S_1858, gym:GYMC10_0253, cyj:Cyan7822_4673, acf:AciM339_1231, acb:A1S_0818, plw:D5F53_16205, hqi:H9L05_06265, afa:UZ73_16160, bmyc:DJ92_4513, ano:RR32_10870, bbe:BBR47_22080, kol:Kole_0050, bwh:A9C19_10320, ano:RR32_11895, dwd:DSCW_59060, ano:RR32_07605, acd:AOLE_12545, asul:DFR86_09905, bac:BamMC406_3192, salt:AO058_07085, rhoz:GXP67_27180, ano:RR32_16545, ano:RR32_03115

Subsystem: Biosynthesis of unsaturated fatty acids